A KEGG organism pathway
Organism: Neisseria meningitidis 510612 (serogroup A) (Prokaryotes > Bacteria > Betaproteobacteria > Neisseria)
Derived from the reference map by orthology, which does not show that the pathway is active here.
Only part of this genome's gene assignments is listed here.

[Interactions and regulation (reference wiring, genes placed by orthology)]
* ausP activates fhaB.
* fhaB is linked to Glycolipid (relation type not given).

[Genes]
* natD (NMA510612_2244): membrane fusion protein, hemolysin D [K11003]
* natC (NMA510612_2243): outer membrane protein [K12340]
* ausP (NMA510612_0524): autotransporter serine protease [K12688; EC 3.4.21.-]
* fhaB (NMA510612_0763): filamentous hemagglutinin [K15125]

This pathway is Pertussis - Neisseria meningitidis 510612 (serogroup A).
KEGG pathway nmx05133
Class: Human Diseases > Infectious disease: bacterial

Pertussis, also known as whooping cough, is an acute respiratory infectious disease caused by a bacteria called Bordetella Pertussis. The characteristic symptoms are paroxysmal cough, inspiratory wheezing and post-tussive vomiting. Following the inhalation of respiratory secretions from an infected individual, bacteria enter the upper respiratory tract and adhere to epithelial cells. Several adhesion factors have been implicated: the filamentous hemagglutinin (FHA), fimbriae, and pertactin (Prn). Pertussis toxin (Ptx) and adenylate cyclase toxin (ACT) have been identified so far as major protein toxins of B. pertussis. PTX is a hexameric AB5-type exotoxin. Catalytic A subunit catalyzes the ADP-ribosylation of the Gi subunits of the heterotrimeric G protein, then inhibits multiple downstream pathways. ACT is able to penetrate the cytoplasmic membrane of host cells and becomes activated through the cleavage and the binding of calmodulin (CaM). Activated ACT converts ATP to cyclic AMP and subverts cellular signaling pathways.
